Model Exported from COBRA Toolbox (qLSLab/integrate): Histidine metabolism
Organism: an organism or community that the file does not name
5 reactions and 11 genes.
The model file names no subsystems; reactions are grouped by the subsystem or pathway that their identifiers have in BiGG, VMH, KEGG or MetaCyc, so a group may be only a fragment of its pathway.

1. PRPS1 (PRPPS), EC 2.7.6.1
   ribose5phosphatec + ATPc => AMPc + Hc + PRPPc  (cytoplasm)
   Genes: HGNC:9465 or HGNC:9462 or HGNC:9463

2. HISD (HISDr), EC 4.3.1.3
   histidinec => NH3c + urcanc  (cytoplasm)
   Genes: HGNC:4806

3. Urocanase (URCN), EC 4.2.1.49
   H2Oc + urcanc => 4izpc  (cytoplasm)
   Genes: HGNC:642 or HGNC:7103 or HGNC:638 or HGNC:634 or HGNC:637 or HGNC:633

4. Imidazolonepropionase (IZPN), EC 3.5.2, 3.5.2.7
   H2Oc + 4izpc => Hc + forgluc  (cytoplasm)
   Genes: HGNC:28577

5. Formimidoyltransferase cyclodeaminase (GluForTx), EC 2.1.2.5, 4.3.1.4
   H2Oc + THFc + forgluc => glutamatec + 5forthfc  (cytoplasm)

Genes: HGNC:9465, HGNC:9462, HGNC:9463, HGNC:4806, HGNC:642, HGNC:7103, HGNC:638, HGNC:634, HGNC:637, HGNC:633, HGNC:28577